Peptostreptococcaceae_MAG_01_testmultiplegenomes (TheMEMOLab/SalmonMicrobialGenomeAtlas_SMGA), a genome-scale metabolic model of an organism or community that the file does not name: subsystems with one or two reactions
The model file names no subsystems; reactions are grouped by the subsystem or pathway that their identifiers have in BiGG, VMH, KEGG or MetaCyc, so a group may be only a fragment of its pathway.

1. diphosphate phosphohydrolase, EC 3.6.1.1
   H2O + Diphosphate -> H+ + 2 Phosphate  (cytosol)
   Genes: Peptostreptococcaceae_MAG_01__testmultiplegenomes.RAST.CDS.610 or Peptostreptococcaceae_MAG_01__testmultiplegenomes.RAST.CDS.611
Subsystem: (aminomethyl)phosphonate degradation

1. Fe2 plus NAD plus oxidoreductase, EC 1.16.1.7
   H+ + NAD+ + 2 Fe2+ <-> NADH + 2 Iron (Fe3+)  (cytosol)
   Genes: unknown gene
Subsystem: iron reduction and absorption

1. pyruvate NAD plus 2 oxidoreductase CoA acetylating, EC 1.2.1.-, 1.2.1.M10, 1.2.4.1
   Pyruvate + NAD+ + CoA -> CO2 + NADH + Acetyl-CoA  (cytosol)
   Genes: Peptostreptococcaceae_MAG_01__testmultiplegenomes.RAST.CDS.1647
Subsystem: pyruvate fermentation to acetate and lactate I

1. acetyl CoA phosphate acetyltransferase, EC 2.3.1.8
   Phosphate + Acetyl-CoA <-> CoA + Acetyl phosphate  (cytosol)
   Genes: Peptostreptococcaceae_MAG_01__testmultiplegenomes.RAST.CDS.182 or Peptostreptococcaceae_MAG_01__testmultiplegenomes.RAST.CDS.1511 or Peptostreptococcaceae_MAG_01__testmultiplegenomes.RAST.CDS.1340
2. ATP acetate phosphotransferase, EC 2.7.2.1, 2.7.2.15
   ATP + Acetate <-> ADP + Acetyl phosphate  (cytosol)
   Genes: Peptostreptococcaceae_MAG_01__testmultiplegenomes.RAST.CDS.89
Subsystem: Taurine and hypotaurine metabolism

1. UTP alpha D glucose 1 phosphate uridylyltransferase, EC 2.7.7.9
   UTP + D-Glucose 1-phosphate -> Diphosphate + UDPglucose  (cytosol)
   Genes: Peptostreptococcaceae_MAG_01__testmultiplegenomes.RAST.CDS.289
2. UDP glucose NAD plus 6 oxidoreductase, EC 1.1.1.22
   H2O + 2 NAD+ + UDPglucose <-> 3 H+ + 2 NADH + UDP-D-glucuronate  (cytosol)
   Genes: Peptostreptococcaceae_MAG_01__testmultiplegenomes.RAST.CDS.290 or Peptostreptococcaceae_MAG_01__testmultiplegenomes.RAST.CDS.3
Subsystem: Pentose and glucuronate interconversions

1. R tartrate hydro lyase oxaloacetate forming, EC 4.2.1.32
   L-tartrate -> H2O + Oxaloacetate  (cytosol)
   Genes: Peptostreptococcaceae_MAG_01__testmultiplegenomes.RAST.CDS.1010 or Peptostreptococcaceae_MAG_01__testmultiplegenomes.RAST.CDS.1009
Subsystem: Glyoxylate and dicarboxylate metabolism

1. alanine racemase, EC 5.1.1.1
   L-Alanine <-> D-Alanine  (cytosol)
   Genes: Peptostreptococcaceae_MAG_01__testmultiplegenomes.RAST.CDS.1578 or Peptostreptococcaceae_MAG_01__testmultiplegenomes.RAST.CDS.703
Subsystem: D-Alanine metabolism

1. L Phenylalanine 2 oxoglutarate aminotransferase, EC 2.6.1.1, 2.6.1.5, 2.6.1.57
   2-Oxoglutarate + L-Phenylalanine <-> L-Glutamate + Phenylpyruvate  (cytosol)
   Genes: Peptostreptococcaceae_MAG_01__testmultiplegenomes.RAST.CDS.1024 or Peptostreptococcaceae_MAG_01__testmultiplegenomes.RAST.CDS.1997 or (Peptostreptococcaceae_MAG_01__testmultiplegenomes.RAST.CDS.1343 or Peptostreptococcaceae_MAG_01__testmultiplegenomes.RAST.CDS.1024)
Subsystem: Phenylalanine metabolism

1. sn Glycerol 3 phosphate NAD plus 2 oxidoreductase, EC 1.1.1.8, 1.1.1.94
   NAD+ + Glycerol 3-phosphate <-> H+ + NADH + Dihydroxyacetone phosphate  (cytosol)
   Genes: Peptostreptococcaceae_MAG_01__testmultiplegenomes.RAST.CDS.25
2. sn Glycerol 3 phosphate NADP plus 2 oxidoreductase, EC 1.1.1.94
   NADP+ + Glycerol 3-phosphate <-> H+ + NADPH + Dihydroxyacetone phosphate  (cytosol)
   Genes: Peptostreptococcaceae_MAG_01__testmultiplegenomes.RAST.CDS.25
Subsystem: Glycerophospholipid metabolism

1. ATP glycerol 3 phosphotransferase, EC 2.7.1.30
   ATP + Glycerol -> H+ + ADP + Glycerol 3-phosphate  (cytosol)
   Genes: Peptostreptococcaceae_MAG_01__testmultiplegenomes.RAST.CDS.2039
2. D Glyceraldehyde NAD plus oxidoreductase, EC 1.2.1.3
   H2O + NAD+ + D-Glyceraldehyde -> 2 H+ + NADH + glyc_R  (cytosol)
   Genes: Peptostreptococcaceae_MAG_01__testmultiplegenomes.RAST.CDS.2237
Subsystem: Glycerolipid metabolism

1. 3 aminopropanal NAD plus oxidoreductase, EC 1.2.1.-, 1.2.1.19, 1.2.1.3
   2 H+ + NADH + Beta-Alanine <-> H2O + NAD+ + Beta-Aminopropion aldehyde  (cytosol)
   Genes: Peptostreptococcaceae_MAG_01__testmultiplegenomes.RAST.CDS.2237
Subsystem: beta-Alanine metabolism

1. D Fructose 6 phosphate D glyceraldehyde 3 phosphate glycolaldehyde transferase, EC 2.2.1.1
   D-Fructose 6-phosphate + Glyceraldehyde 3-phosphate <-> D-Erythrose 4-phosphate + D-Xylulose 5-phosphate  (cytosol)
   Genes: Peptostreptococcaceae_MAG_01__testmultiplegenomes.RAST.CDS.1
2. Sedoheptulose 1 7 bisphosphate D glyceraldehyde 3 phosphate lyase, EC 4.1.2.-, 4.1.2.13
   Sedoheptulose 1,7-bisphosphate <-> Dihydroxyacetone phosphate + D-Erythrose 4-phosphate  (cytosol)
   Genes: Peptostreptococcaceae_MAG_01__testmultiplegenomes.RAST.CDS.1599 or Peptostreptococcaceae_MAG_01__testmultiplegenomes.RAST.CDS.1485 or Peptostreptococcaceae_MAG_01__testmultiplegenomes.RAST.CDS.279
Subsystem: Carbon fixation in photosynthetic organisms

1. butanoyl CoA phosphate butanoyltransferase, EC 2.3.1.19
   Phosphate + Butanoyl-CoA -> CoA + Butanoyl phosphate  (cytosol)
   Genes: Peptostreptococcaceae_MAG_01__testmultiplegenomes.RAST.CDS.1195 or Peptostreptococcaceae_MAG_01__testmultiplegenomes.RAST.CDS.1195
2. R03544, EC 1.1.1.-
   H+ + NADH + Butanal -> NAD+ + Butanol  (cytosol)
   Genes: Peptostreptococcaceae_MAG_01__testmultiplegenomes.RAST.CDS.2055 or Peptostreptococcaceae_MAG_01__testmultiplegenomes.RAST.CDS.1662 or Peptostreptococcaceae_MAG_01__testmultiplegenomes.RAST.CDS.2007
Subsystem: Butanoate metabolism

1. ATP Sedoheptulose 7 phosphate 1 phosphotransferase, EC 2.7.1.11
   ATP + Sedoheptulose 7-phosphate -> H+ + ADP + Sedoheptulose 1,7-bisphosphate  (cytosol)
   Genes: Peptostreptococcaceae_MAG_01__testmultiplegenomes.RAST.CDS.816
Subsystem: sedoheptulose bisphosphate bypass

1. thiosulfate cyanide sulfurtranserase, EC 2.8.1.1
   Thiosulfate + Hydrogen cyanide <-> H+ + Sulfite + Thiocyanate  (cytosol)
   Genes: Peptostreptococcaceae_MAG_01__testmultiplegenomes.RAST.CDS.1781
Subsystem: Sulfur metabolism

1. L Aspartate 4 semialdehyde hydro lyase adding pyruvate and cyclizing, EC 4.2.1.52
   Pyruvate + L-Aspartate 4-semialdehyde -> 2 H2O + H+ + 2,3-Dihydrodipicolinate  (cytosol)
   Genes: Peptostreptococcaceae_MAG_01__testmultiplegenomes.RAST.CDS.1627
Subsystem: L-lysine biosynthesis I

1. ATP selenide water phosphotransferase, EC 2.7.9.3
   ATP + H2O + Selenide -> 2 H+ + Phosphate + AMP + Selenophosphate  (cytosol)
   Genes: Peptostreptococcaceae_MAG_01__testmultiplegenomes.RAST.CDS.1380
Subsystem: Selenocompound metabolism

1. R04175
   6-Amino-2-oxohexanoate -> H2O + H+ + Delta1-Piperideine-2-carboxylate  (cytosol)
   Genes: unknown gene
Subsystem: Lysine degradation

1. R04293
   2 Amino 3 carboxymuconate semialdehyde -> H2O + Quinolinate  (cytosol)
   Genes: unknown gene
Subsystem: Tryptophan metabolism

1. 2 5 Diaminopyrimidine nucleoside triphosphate mutase, EC 3.5.4.16
   2,5-Diaminopyrimidine nucleoside triphosphate <-> 2,5-Diamino-6-(5-triphosphoryl-3,4-trihydroxy-2-oxopentyl)- amino-4-oxopyrimidine  (cytosol)
   Genes: Peptostreptococcaceae_MAG_01__testmultiplegenomes.RAST.CDS.1047
2. 2 Amino 4 hydroxy 6 erythro 1 2 3 trihydroxypropyl dihydropteridine triphosphate hydrolase, EC 3.5.4.16
   2,5-Diamino-6-(5-triphosphoryl-3,4-trihydroxy-2-oxopentyl)- amino-4-oxopyrimidine -> H2O + 2-Amino-4-hydroxy-6-(erythro-1,2,3-trihydroxypropyl)dihydropteridine triphosphate  (cytosol)
   Genes: Peptostreptococcaceae_MAG_01__testmultiplegenomes.RAST.CDS.2051
Subsystem: Folate biosynthesis

1. carbamate hydro lyase, EC 3.5.1.110, 4.2.1.104
   2 H+ + cbmt -> CO2 + Ammonium  (cytosol)
   Genes: unknown gene
Subsystem: Nitrogen metabolism

1. geranylgeranyl diphosphate isopentenyl diphosphate transtransferase, EC 2.5.1.81
   Isopentenyl diphosphate + Geranylgeranyl diphosphate -> H+ + Diphosphate + All trans Pentaprenyl diphosphate  (cytosol)
   Genes: Peptostreptococcaceae_MAG_01__testmultiplegenomes.RAST.CDS.292
Subsystem: ophiobolin F biosynthesis

1. acyl coenzyme A ligase, EC 6.2.1.3
   ATP + CoA + Tetradecanoate (n-C14:0) -> H+ + Diphosphate + AMP + Tetradecanoyl-CoA (n-C14:0CoA)  (cytosol)
   Genes: unknown gene
Subsystem: long-chain fatty acid activation

1. ATP lipoate adenylyltransferase, EC 2.7.7.63
   ATP + Lipoate -> Diphosphate + Lipoyl-AMP(1-)  (cytosol)
   Genes: Peptostreptococcaceae_MAG_01__testmultiplegenomes.RAST.CDS.1646
2. ATP lipoate adenylyltransferase, EC 2.7.7.63
   ATP + Lipoate -> Diphosphate + Lipoyl-AMP(1-)  (cytosol)
   Genes: Peptostreptococcaceae_MAG_01__testmultiplegenomes.RAST.CDS.1646
Subsystem: Lipoic acid metabolism

1. F1 ATPase, EC 3.6.3.14, 7.1.2.2
   ADP [cytosol] + Phosphate [cytosol] + 4 H+ [extracellular space] <-> ATP [cytosol] + H2O [cytosol] + 3 H+ [cytosol]
   Genes: Peptostreptococcaceae_MAG_01__testmultiplegenomes.RAST.CDS.524 or (Peptostreptococcaceae_MAG_01__testmultiplegenomes.RAST.CDS.1946 and Peptostreptococcaceae_MAG_01__testmultiplegenomes.RAST.CDS.1943 and Peptostreptococcaceae_MAG_01__testmultiplegenomes.RAST.CDS.1944 and Peptostreptococcaceae_MAG_01__testmultiplegenomes.RAST.CDS.1945) or Peptostreptococcaceae_MAG_01__testmultiplegenomes.RAST.CDS.525
Subsystem: ATP biosynthesis

1. 1 4 dihydroxy 2 naphthoate octaprenyltransferase, EC 2.5.1.74
   1,4-Dihydroxy-2-naphthoate + All-trans-Octaprenyl diphosphate -> Diphosphate + CO2 + 2-Demethylmenaquinol 8  (cytosol)
   Genes: unknown gene
Subsystem: superpathway of chorismate metabolism

1. RXN0 5118c, EC 2.4.-.-
   3 H+ + ADP-L-glycero-D-manno-heptose + KDO(2)-lipid (A) -> ADP + Heptosyl-kdo2-lipidA  (cytosol)
   Genes: unknown gene
2. RXN0 5061c, EC 2.-.-.-
   ADP-L-glycero-D-manno-heptose + Heptosyl-kdo2-lipidA -> ADP + Heptosyl-heptosyl-kdo2-lipidA  (cytosol)
   Genes: unknown gene
Subsystem: Lipid A-core biosynthesis (E. coli K-12)

1. DLACTDEHYDROGFAD RXNcmetaexpCPD 9956, EC 1.1.-.-, 1.1.2.4, 1.1.5.-
   D-Lactate + Ubiquinone-8 -> Pyruvate + Ubiquinol-8  (cytosol)
   Genes: Peptostreptococcaceae_MAG_01__testmultiplegenomes.RAST.CDS.339
Subsystem: superpathway of methylglyoxal degradation

1. thiamin phosphate synthase, EC 2.5.1.3
   2 H+ + 2-Methyl-4-amino-5-hydroxymethylpyrimidine diphosphate + 2-[(2R,5Z)-2-Carboxy-4-methylthiazol-5(2H)-ylidene]ethyl phosphate -> Diphosphate + CO2 + Thiamin monophosphate  (cytosol)
   Genes: Peptostreptococcaceae_MAG_01__testmultiplegenomes.RAST.CDS.409 or Peptostreptococcaceae_MAG_01__testmultiplegenomes.RAST.CDS.2233
Subsystem: thiamine diphosphate biosynthesis I (E. coli)

1. RXN 8243c
   Hydrogen peroxide + 6-Amino-2-oxohexanoate -> H2O + CO2 + 5-Aminopentanoate  (cytosol)
   Genes: unknown gene
Subsystem: L-lysine degradation VII

1. ATP ThiS adenylyltransferase, EC 2.7.7.73, 2.7.7.M15
   Diphosphate + Adenylated-ThiS-Proteins -> ATP + C-terminal Gly-Gly residue  (cytosol)
   Genes: Peptostreptococcaceae_MAG_01__testmultiplegenomes.RAST.CDS.2230
2. thiazole synthase, EC 2.8.1.10
   2 H2O + H+ + 2-[(2R,5Z)-2-Carboxy-4-methylthiazol-5(2H)-ylidene]ethyl phosphate + C-terminal Gly-Gly residue -> 1-deoxy-D-xylulose 5-phosphate + imogly + C-terminal Gly-NH-CH(2)-C(O)SH residue  (cytosol)
   Genes: Peptostreptococcaceae_MAG_01__testmultiplegenomes.RAST.CDS.2231
Subsystem: thiazole biosynthesis II (aerobic bacteria)

1. maltodextrin phosphorylase, EC 2.4.1.1
   Phosphate + Maltotetraose -> D-Glucose 1-phosphate + Maltotriose  (cytosol)
   Genes: Peptostreptococcaceae_MAG_01__testmultiplegenomes.RAST.CDS.377
Subsystem: glycogen degradation I

1. UDP 2 acetamido 2 6 dideoxy beta L talose 2 epimerase, EC 5.1.3.28
   UDP-2-acetamido-2,6-dideoxy-beta-L-talose <-> UDP-2-acetamido-2,6-dideoxy-L-galactose(2-)  (cytosol)
   Genes: Peptostreptococcaceae_MAG_01__testmultiplegenomes.RAST.CDS.2080
Subsystem: UDP-N-acetyl-beta-L-fucosamine biosynthesis

1. L lysine 8 amino 7 oxononanoate aminotransferase, EC 2.6.1.105
   L-Lysine + 8-Amino-7-oxononanoate <-> 7,8-Diaminononanoate + L 2 Aminoadipate 6 semialdehyde  (cytosol)
   Genes: Peptostreptococcaceae_MAG_01__testmultiplegenomes.RAST.CDS.725
Subsystem: biotin biosynthesis II

1. R_rxn42709, EC 4.1.99.19
   NADPH + S-Adenosyl-L-methionine + L-Tyrosine <-> NADP+ + L-Methionine + 5'-Deoxyadenosine + imogly + P-Cresol  (cytosol)
   Genes: Peptostreptococcaceae_MAG_01__testmultiplegenomes.RAST.CDS.892 or Peptostreptococcaceae_MAG_01__testmultiplegenomes.RAST.CDS.2232
Subsystem: thiazole biosynthesis I (facultative anaerobic bacteria)

1. R_rxn43581, EC 1.17.7.3
   H2O + 1-hydroxy-2-methyl-2-(E)-butenyl 4-diphosphate + Oxidized-flavodoxins <-> 2 H+ + 2-C-methyl-D-erythritol 2,4-cyclodiphosphate + Reduced-flavodoxins  (cytosol)
   Genes: Peptostreptococcaceae_MAG_01__testmultiplegenomes.RAST.CDS.755
Subsystem: methylerythritol phosphate pathway I